Path2Models BMID000000141568: Carotenoid biosynthesis
Organism: Gluconacetobacter diazotrophicus (strain ATCC 49037 / DSM 5601 / PAl5)
3 reactions and 4 genes.
The model assigns no subsystems; reactions are grouped by the KEGG pathway of their KEGG reaction, so a group may be only a fragment of its pathway. Arrows are two-way because the pipeline did not curate directions.

1. Geranylgeranyl-diphosphate:geranylgeranyl-diphosphate geranylgeranyltransferase (MNXR57020_i), EC 2.5.1.32, 2.5.1.99
   2 Geranylgeranyl diphosphate ⇌ diphosphate(3-) + (1R,2R,3R)-prephytoene diphosphate  (intracellular)
   Genes: GDI_1622 or GDI_2167

2. prephytoene diphosphate:geranylgeranyl-diphosphate geranylgeranyltransferase (MNXR15602_i), EC 2.5.1.32
   diphosphate(3-) + 15-cis-phytoene ⇌ (1R,2R,3R)-prephytoene diphosphate  (intracellular)
   Genes: GDI_1622 or GDI_2167

3. prephytoene diphosphate:geranylgeranyl-diphosphate geranylgeranyltransferase (MNXR8603_i), EC 2.5.1.32, 2.5.1.99
   diphosphate(3-) + all-trans-phytoene ⇌ (1R,2R,3R)-prephytoene diphosphate  (intracellular)
   Genes: GDI_1622 or GDI_2167 or MetaCyc_GJPS_1648_MONOMER or MetaCyc_GJPS_1649_MONOMER

Genes: GDI_1622, GDI_2167, MetaCyc_GJPS_1648_MONOMER, MetaCyc_GJPS_1649_MONOMER